One subsystem of EMBL GEMs Neofamilia massiliensis SIT13, a genome-scale metabolic model of Neofamilia massiliensis SIT13: 4 reactions and 4 genes.
The model file names no subsystems; reactions are grouped by the subsystem or pathway that their identifiers have in BiGG, VMH, KEGG or MetaCyc, so a group may be only a fragment of its pathway.

reaction | equation | compartment | EC | gene rule | PMID
Malic enzyme (NAD) | L-Malate + NAD+ → CO2 + NADH + Pyruvate | cytosol | 1.1.1.39 | WP_054252596.1 or WP_054252830.1 | -
Malic enzyme (NADP) | L-Malate + NADP+ → CO2 + NADPH + Pyruvate | cytosol | 1.1.1.40 | WP_054252596.1 | -
Inorganic diphosphatase | H2O + Diphosphate → H+ + 2 Phosphate | cytosol | 3.6.1.1 | WP_054251500.1 or WP_054252526.1 | -
Inorganic triphosphatase | H2O + Inorganic triphosphate → H+ + Phosphate + Diphosphate | cytosol | 3.6.1.25 | WP_054252526.1 | -

Subsystem: Anaplerotic Reactions